Pathway: Exopolysaccharide biosynthesis - Corynebacterium pseudotuberculosis CS_10
KEGG pathway cpsu00543
Organism: Corynebacterium pseudotuberculosis CS_10 (Prokaryotes > Bacteria > Actinomycetota > Corynebacterium)
Derived from the reference map by orthology, which does not show that the pathway is active here.
Class: Metabolism > Glycan biosynthesis and metabolism

## Genes
  CPTB_00135: Undecaprenyl-phosphate N-acetylglucosaminyl 1-phosphate transferase [K02851; EC 2.7.8.33, 2.7.8.35]
  CPTB_01450: Serine acetyltransferase [K00640; EC 2.3.1.30]
